# Cardiolipin Biosynthesis CL(12:0/16:0/22:1(11Z)/22:1(9Z)) (PW007285)

Organism: Saccharomyces cerevisiae S288C
Source: YMDB

## Proteins
Probable 1-acyl-sn-glycerol-3-phosphate acyltransferase (SLC1, YDL052C, P33333); Glycerol-3-phosphate O-acyltransferase 1 (GPT1, YBL011W, P32784); Glycerol-3-phosphate O-acyltransferase 2 (GPT2, YKR067W, P36148); Lysophospholipid acyltransferase (ALE1, YOR175C, Q08548); CDP-diacylglycerol--glycerol-3-phosphate 3-phosphatidyltransferase (PGS1, YCL004W, P25578); Phosphatidate cytidylyltransferase (CDS1, YBR029C, P38221); Cardiolipin synthase (CRD1, YDL142C, Q07560); Lipase 5 (TGL5, YOR081C, Q12043); Lipase 4 (TGL4, YKR089C, P36165); Phosphatidylglycerophosphatase GEP4, mitochondrial (GEP4, YHR100C, P38812); Taz1p (N1NWI7); Cld1p (N1P9W4); Mitochondrial distribution and morphology protein 35 (MDM35, YKL053C-A, O60200); Mitochondrial distribution and morphology protein 10 (MDM10, YAL010C, P18409); Maintenance of mitochondrial morphology protein 1 (MMM1, YLL006W, P41800); Mitochondrial distribution and morphology protein 34 (MDM34, YGL219C, P53083); Phosphatidate cytidylyltransferase, mitochondrial (TAM41, YGR046W, P53230); Protein UPS1, mitochondrial (UPS1, YLR193C, Q05776); Lysophosphatidic acid:oleoyl-CoA acyltransferase 1 (LOA1, YPR139C, Q06508); Mitochondrial distribution and morphology protein 12 (MDM12, YOL009C, Q92328)

## Metabolites
Coenzyme A; Glycerol 3-phosphate; Pyrophosphate; LPA(16:0/0:0); Cytidine triphosphate; Palmityl-CoA; Dihydroxyacetone phosphate; Cytidine monophosphate; NADPH; NADP; hexadec-2-enoyl-CoA; palmitoyl-CoA; hydron; water; phosphate; PA(12:0/16:0); PA(16:0/16:1(9Z)); CL(12:0/16:0/22:1(11Z)/22:1(9Z)); 1-MLCL(0:0/16:0/16:0/16:0); 2-MLCL(16:0/16:0/16:0/0:0); CDP-DG(12:0/16:0); CDP-DG(16:0/16:0); PGP(16:0/16:0); PG(16:0/16:0); Glycerone phosphate

## Reactions of these enzymes among the pathway's metabolites
1. CDP-DG(16:0/16:0) + Glycerol 3-phosphate => PGP(16:0/16:0) + hydron + Cytidine monophosphate; enzyme: CDP-diacylglycerol--glycerol-3-phosphate 3-phosphatidyltransferase (PGS1)
2. PGP(16:0/16:0) + water => phosphate + PG(16:0/16:0); enzyme: Phosphatidylglycerophosphatase GEP4, mitochondrial (GEP4)
3. PG(16:0/16:0) + CDP-DG(16:0/16:0) => Cytidine monophosphate + Hydrogen Ion + CL(12:0/16:0/22:1(11Z)/22:1(9Z)); enzyme: Cardiolipin synthase (CRD1)
4. CL(12:0/16:0/22:1(11Z)/22:1(9Z)) => 1-MLCL(0:0/16:0/16:0/16:0); enzyme: Cld1p (N1P9W4)
5. PA(12:0/16:0) + Hydrogen Ion + Cytidine triphosphate => Pyrophosphate + CDP-DG(12:0/16:0); enzyme: Phosphatidate cytidylyltransferase (CDS1), Phosphatidate cytidylyltransferase, mitochondrial (TAM41)
6. CDP-DG(12:0/16:0) + Glycerol 3-phosphate => PGP(16:0/16:0) + Hydrogen Ion + Cytidine monophosphate; enzyme: CDP-diacylglycerol--glycerol-3-phosphate 3-phosphatidyltransferase (PGS1)
7. 2-MLCL(16:0/16:0/16:0/0:0) => CL(12:0/16:0/22:1(11Z)/22:1(9Z)); enzyme: Taz1p (N1NWI7)